E. coli iAF1260 (cslavenc/allofbiologyateth): Exchange and demand reactions
Organism: Escherichia coli str. K-12 substr. MG1655
304 reactions.

Boundary reactions, cytosol, leaves the system: 4-Hydroxy-benzyl alcohol; 5'-deoxyribose; Aminoacetaldehyde; 4-hydroxy-5-methyl-3(2H)-furanone; Oxamate.
Boundary reactions, extraorganism, leaves the system: (R)-Propane-1,2-diol; (S)-Propane-1,2-diol; 1,4-alpha-D-glucan; 1,5-Diaminopentane; 2',3'-Cyclic AMP; 2',3'-Cyclic CMP; 2',3'-Cyclic GMP; 2',3'-Cyclic UMP; 2,3-diaminopropionate; meso-2,6-Diaminoheptanedioate; 2-Dehydro-3-deoxy-D-gluconate; 3,4-Dihydroxyphenylacetaldehyde; 3'-AMP; 3'-cmp; 3'-GMP; 3-hydroxycinnamic acid; 3-(3-hydroxy-phenyl)propionate; 3'-UMP; 4-Aminobutanoate; 4-Hydroxyphenylacetaldehyde; 5-Dehydro-D-gluconate; L-alanine-D-glutamate-meso-2,6-diaminoheptanedioate-D-alanine; L-alanine-D-glutamate-meso-2,6-diaminoheptanedioate; Acetate; Acetoacetate; Acetaldehyde; N-Acetyl-D-galactosamine 1-phosphate; N-Acetyl-D-galactosamine; N-Acetyl-D-glucosamine 1-phosphate; N-Acetyl-D-glucosamine; N-Acetyl-D-mannosamine; N-Acetylmuramate; N-Acetylneuraminate; 4-Amino-4-deoxy-L-arabinose modified core oligosaccharide lipid A; O-Acetyl-L-serine; Adenine; Adenosine; Adenosylcobalamin; silver; Agmatine; 2-Oxoglutarate; beta-Alanine; D-Alanine; L-Alanine; D-Alanyl-D-alanine; D-Allose; Allantoin; AMP; N-Acetyl-D-glucosamine(anhydrous)N-Acetylmuramic acid; L-Arabinose; aerobactin minus Fe3; Aerobactin; L-Arginine; L-Ascorbate; L-Asparagine; arsenite; L-Aspartate; Butyrate (n-C4:0); butanesulfonate; Cobinamide; Cadmium; Cys-Gly; Choline; Citrate; CMP; core oligosaccharide lipid A; coprogen; coprogen unloaded (no Fe(III)); L-Carnitine; Cytosine; Cu+; Hydrogen cyanide; Cyanate; D-Cysteine; L-Cysteine; Cytidine; Deoxyadenosine; dAMP; Decanoate (n-C10:0); dCMP; Deoxycytidine; Dodecanoate (n-C12:0); dGMP; Deoxyguanosine; Dihydroxyacetone; dIMP; Deoxyinosine; Dimethyl sulfide; Dimethyl sulfoxide; Dopamine; dTMP; dUMP; Deoxyuridine; (enterobacterial common antigen)x4 core oligosaccharide lipid A; phosphoethanolamine KDO(2)-lipid (A); Enterochelin; Ethanolamine; ethanesulfonate; Ethanol; D-Fructose 6-phosphate; Formaldehyde; Fe(III)dicitrate; ferric 2,3-dihydroxybenzoylserine; Fe(III)hydroxamate; Fe(III)hydoxamate, unloaded; Ferrichrome; Ferrichrome minus Fe(III); Fe-enterobactin; ferroxamine; ferroxamine minus Fe(3); Formate; D-Fructose; fructoselysine; D-Fructuronate; L-Fucose; Fumarate; D-Glucose 1-phosphate; sn-Glycero-3-phosphocholine; sn-Glycero-3-phosphoethanolamine; Glycerophosphoglycerol; sn-Glycero-3-phospho-1-inositol; Glycerophosphoserine; D-Glucose 6-phosphate; alpha-D-Galactose 1-phosphate; D-Galactose; beta D-Galactose; D-Galactarate; D-Galactonate; L-Galactonate; Galactitol; D-Galacturonate; D-Glucosamine 6-phosphate; D-Glucosamine; gamma-butyrobetaine; GDP; D-Gluconate; D-Glucarate; D-Glucuronate 1-phosphate; D-Glucuronate; L-Glutamine; L-Glutamate; Glycine; D-Glyceraldehyde; Glycine betaine; Glycerol 2-phosphate; Glycerol 3-phosphate; Glycerol; (R)-Glycerate; Glycolate; GMP.
Boundary reactions, extraorganism, leaves the system: Guanosine; Oxidized glutathione; Reduced glutathione; GTP; Guanine; H2; Hydrogen peroxide; Hydrogen sulfide; hepta-acylated core oligosaccharide lipid A (E. coli); hepta-acylated KDO(2)-lipid (A); Hexadecanoate (n-C16:0); Hexadecenoate (n-C16:1); Hg2+; L-Histidine; L-Homoserine; Hexanoate (n-C6:0); Hypoxanthine; L-Idonate; L-Isoleucine; IMP; Indole; myo-Inositol; Inosine; Isethionic acid; KDO(2)-lipid IV(A); D-Lactate; L-Lactate; Lactose; L-Leucine; KDO(2)-lipid (A); cold adapted KDO(2)-lipid (A); L-Lysine; L-Lyxose; D-Malate; L-Malate; Maltose; Maltohexaose; Maltopentaose; Maltotriose; Maltotetraose; D-Mannose 6-phosphate; D-Mannose; 2(alpha-D-Mannosyl)-D-glycerate; Melibiose; D-Methionine; L-Methionine; L-methionine-R-sulfoxide; L-Methionine Sulfoxide; myo-Inositol hexakisphosphate; S-Methyl-L-methionine; D-Mannitol; methanesulfonate; Nitrous oxide; Nicotinate; nickel; NMN; Nitrite; Nitrate; Nitric oxide; (O16 antigen)x4 core oligosaccharide lipid A; Superoxide anion; octadecanoate (n-C18:0); octadecenoate (n-C18:1); octanoate (n-C8:0); Ornithine; Orotate; Phenylacetaldehyde; Phenethylamine; L-Phenylalanine; Protoheme; (R)-Pantothenate; Propionate (n-C3:0); Propanal; Phenylpropanoate; Phosphonate; L-Proline; L-Prolinylglycine; psicoselysine; O-Phospho-L-serine; Putrescine; Pyruvate; alpha-D-Ribose 5-phosphate; D-Ribose; L-Rhamnose; D-Sorbitol; D-Serine; L-Serine; Shikimate; sulfur dioxide; Sulfite; Spermidine; Succinate; Sucrose; sulfoacetate; L-tartrate; Taurine; Thiocyanate; Thiamin; L-Threonine; L-Threonine O-3-phosphate; Thymine; Thymidine; trimethylamine; Trimethylamine N-oxide; Trehalose; L-Tryptophan; Thiosulfate; tetradecanoate (n-C14:0); tetradecenoate (n-C14:1); Tyramine; L-Tyrosine; Phosphotyrosine; UDP-N-acetyl-D-glucosamine; UDP-N-acetyl-D-galactosamine; UDPglucose; UDPgalactose; UDP-D-glucuronate; UMP; Uracil; Urea; Uridine; L-Valine; Xanthine; Xanthosine 5'-phosphate; Xanthosine; D-Xylose; L-Xylulose.
Boundary reactions, extraorganism, both ways: Calcium; Cob(I)alamin; Chloride; CO2; Co2+; Cu2+; Fe2+; Fe3+; D-Glucose; H2O; H+; potassium; magnesium; Mn2+; Molybdate; Sodium; Ammonium; O2; Phosphate; Sulfate; tungstate; Zinc.